A KEGG organism pathway
Organism: Dietzia sp. oral taxon 368 (Prokaryotes > Bacteria > Actinomycetota > Dietzia)
Projected from a reference pathway through KEGG orthologs, so not all of it need apply to this organism.

Reactions
  2-Hydroxy-2,4-pentadienoate => 4-Hydroxy-2-oxopentanoate. 2-Hydroxy-2,4-pentadienoate + H2O <=> 4-Hydroxy-2-oxopentanoate (R02601, EC 4.2.1.80). Catalysed by 2-keto-4-pentenoate hydratase: C3V38_09220.
  4-Hydroxy-2-oxopentanoate => Pyruvate + Acetaldehyde. Acetaldehyde + Pyruvate <=> 4-Hydroxy-2-oxopentanoate (R00750, EC 4.1.3.39). Catalysed by 4-hydroxy 2-oxovalerate aldolase: dmpG (C3V38_09240).
  Acetaldehyde => Acetyl-CoA. Acetaldehyde + CoA + NAD+ <=> Acetyl-CoA + NADH + H+ (R00228, EC 1.2.1.10). Catalysed by acetaldehyde dehydrogenase: C3V38_09235.
  2-Hydroxymuconate <=> gamma-Oxalocrotonate (R03966, EC 5.3.2.6). Catalysed by 4-oxalocrotonate tautomerase: C3V38_12605.

The pathway described above: Dioxin degradation - Dietzia sp. oral taxon 368
KEGG pathway dit00621
Class: Metabolism > Xenobiotics biodegradation and metabolism
